One subsystem of Gut microbiome atlas model msp_1264c, a genome-scale metabolic model of Dielma fastidiosa (metagenomic species pangenome msp_1264c): 137 reactions.
The model file names no subsystems; reactions are grouped by the subsystem or pathway that their identifiers have in BiGG, VMH, KEGG or MetaCyc, so a group may be only a fragment of its pathway.

1. Methyl-H4SPT: coenzyme M methyltransferase
   1.7 Na+ [cytosol] + CoM [cytosol] + N5-methyl-tetrahydrosarcinapterin [cytosol] <-> Methyl CoM [cytosol] + tetrahydrosarcinapterin [cytosol] + 1.7 Na+ [extracellular]

2. EX_na1_e
   Na+ [extracellular] <-> Na+ [cytosol]

3. t_Cl
   Cl- [boundary] <-> Cl- [cytosol]

4. t_Na
   Na+ [boundary] <-> Na+ [cytosol]

5. t_Sulfate
   Sulfate [boundary] <-> Sulfate [cytosol]

6. t_Cu2+
   Cu2+ [boundary] <-> Cu2+ [cytosol]

7. t_Mg
   Mg [boundary] <-> Mg [cytosol]

8. t_Ca2+
   Ca2+ [boundary] <-> Ca2+ [cytosol]

9. t_NH3
   NH3 [boundary] <-> NH3 [cytosol]

10. t_H2O
   H2O [boundary] <-> H2O [cytosol]

11. t_Biomass
   Biomass [boundary] <-> Biomass [cytosol]

12. t_Butyrate
   Butyrate [boundary] <-> Butyrate [cytosol]

13. t_D-Lactate
   D-Lactate [boundary] <-> D-Lactate [cytosol]

14. t_Ethanol
   Ethanol [boundary] <-> Ethanol [cytosol]

15. t_Formate
   Formate [boundary] <-> Formate [cytosol]

16. t_Nitrite
   Nitrite [boundary] <-> Nitrite [cytosol]

17. t_Phosphate
   Phosphate [boundary] <-> Phosphate [cytosol]

18. t_O2
   O2 [boundary] <-> O2 [cytosol]

19. t_D-Glucose
   D-Glucose [boundary] <-> D-Glucose [cytosol]

20. t_CO2
   CO2 [boundary] <-> CO2 [cytosol]

21. t_Acetate
   Acetate [boundary] <-> Acetate [cytosol]

22. t_Succinate
   Succinate [boundary] <-> Succinate [cytosol]

23. t_H2S
   H2S [boundary] <-> H2S [cytosol]

24. t_Fe2
   Fe2+ [boundary] <-> Fe2+ [cytosol]

25. t_fe3
   fe3 [boundary] <-> fe3 [cytosol]

26. t_Acetaldehyde
   Acetaldehyde [boundary] <-> Acetaldehyde [cytosol]

27. t_Adenosine
   Adenosine [boundary] <-> Adenosine [cytosol]

28. t_AMP
   AMP [boundary] <-> AMP [cytosol]

29. t_Choline
   Choline [boundary] <-> Choline [cytosol]

30. t_Cytidine
   Cytidine [boundary] <-> Cytidine [cytosol]

31. t_Cytosine
   Cytosine [boundary] <-> Cytosine [cytosol]

32. t_DAlanine
   D-Alanine [boundary] <-> D-Alanine [cytosol]

33. t_Deoxyadenosine
   Deoxyadenosine [boundary] <-> Deoxyadenosine [cytosol]

34. t_Deoxyguanosine
   Deoxyguanosine [boundary] <-> Deoxyguanosine [cytosol]

35. t_Deoxyinosine
   Deoxyinosine [boundary] <-> Deoxyinosine [cytosol]

36. t_Deoxyuridine
   Deoxyuridine [boundary] <-> Deoxyuridine [cytosol]

37. t_DRibose
   D-Ribose [boundary] <-> D-Ribose [cytosol]

38. t_GLUM
   GLUM [boundary] <-> GLUM [cytosol]

39. t_Glycerol
   Glycerol [boundary] <-> Glycerol [cytosol]

40. t_GSH
   GSH [boundary] <-> GSH [cytosol]

41. t_Guanine
   Guanine [boundary] <-> Guanine [cytosol]

42. t_Heme
   Heme [boundary] <-> Heme [cytosol]

43. t_Homocysteine
   Homocysteine [boundary] <-> Homocysteine [cytosol]

44. t_HYXN
   HYXN [boundary] <-> HYXN [cytosol]

45. t_Inosine
   Inosine [boundary] <-> Inosine [cytosol]

46. t_LAlanine
   L-Alanine [boundary] <-> L-Alanine [cytosol]

47. t_LArginine
   L-Arginine [boundary] <-> L-Arginine [cytosol]

48. t_LAsparagine
   L-Asparagine [boundary] <-> L-Asparagine [cytosol]

49. t_LAspartate
   L-Aspartate [boundary] <-> L-Aspartate [cytosol]

50. t_LCysteine
   L-Cysteine [boundary] <-> L-Cysteine [cytosol]

51. t_LGlutamate
   L-Glutamate [boundary] <-> L-Glutamate [cytosol]

52. t_LGlutamine
   L-Glutamine [boundary] <-> L-Glutamine [cytosol]

53. t_LHistidine
   L-Histidine [boundary] <-> L-Histidine [cytosol]

54. t_LInositol
   L-Inositol [boundary] <-> L-Inositol [cytosol]

55. t_LIsoleucine
   L-Isoleucine [boundary] <-> L-Isoleucine [cytosol]

56. t_LLeucine
   L-Leucine [boundary] <-> L-Leucine [cytosol]

57. t_LLysine
   L-Lysine [boundary] <-> L-Lysine [cytosol]

58. t_LMethionine
   L-Methionine [boundary] <-> L-Methionine [cytosol]

59. t_LPhenylalanine
   L-Phenylalanine [boundary] <-> L-Phenylalanine [cytosol]

60. t_LThreonine
   L-Threonine [boundary] <-> L-Threonine [cytosol]

61. t_LTryptophan
   L-Tryptophan [boundary] <-> L-Tryptophan [cytosol]

62. t_LTyrosine
   L-Tyrosine [boundary] <-> L-Tyrosine [cytosol]

63. t_LValine
   L-Valine [boundary] <-> L-Valine [cytosol]

64. t_Maltose
   Maltose [boundary] <-> Maltose [cytosol]

65. t_Niacin
   Niacin [boundary] <-> Niacin [cytosol]

66. t_Ornithine
   Ornithine [boundary] <-> Ornithine [cytosol]

67. t_PPi
   PPi [boundary] <-> PPi [cytosol]

68. t_XAN
   XAN [boundary] <-> XAN [cytosol]

69. t_1,3Propanediol
   1,3-Propanediol [boundary] <-> 1,3-Propanediol [cytosol]

70. t_5Deoxyadenosine
   5'-Deoxyadenosine [boundary] <-> 5'-Deoxyadenosine [cytosol]

71. t_Acetoacetate
   Acetoacetate [boundary] <-> Acetoacetate [cytosol]

72. t_Citrate
   Citrate [boundary] <-> Citrate [cytosol]

73. t_CysGly
   Cys-Gly [boundary] <-> Cys-Gly [cytosol]

74. t_Dulcose
   Dulcose [boundary] <-> Dulcose [cytosol]

75. t_Glycine
   Glycine [boundary] <-> Glycine [cytosol]

76. t_LProline
   L-Proline [boundary] <-> L-Proline [cytosol]

77. t_Methanol
   Methanol [boundary] <-> Methanol [cytosol]

78. t_NAcetylDglucosamine
   N-Acetyl-D-glucosamine [boundary] <-> N-Acetyl-D-glucosamine [cytosol]

79. t_Putrescine
   Putrescine [boundary] <-> Putrescine [cytosol]

80. t_Riboflavin
   Riboflavin [boundary] <-> Riboflavin [cytosol]

81. t_Salicin
   Salicin [boundary] <-> Salicin [cytosol]

82. t_Spermidine
   Spermidine [boundary] <-> Spermidine [cytosol]

83. t_Sucrose
   Sucrose [boundary] <-> Sucrose [cytosol]

84. t_Taurine
   Taurine [boundary] <-> Taurine [cytosol]

85. t_Thiamin
   Thiamin [boundary] <-> Thiamin [cytosol]

86. t_Thyminose
   Thyminose [boundary] <-> Thyminose [cytosol]

87. t_TRHL
   TRHL [boundary] <-> TRHL [cytosol]

88. t_Uracil
   Uracil [boundary] <-> Uracil [cytosol]

89. t_Uridine
   Uridine [boundary] <-> Uridine [cytosol]

90. t_Ursin
   Ursin [boundary] <-> Ursin [cytosol]

91. t_Mn2+
   Mn2+ [boundary] <-> Mn2+ [cytosol]

92. t_Fumarate
   Fumarate [boundary] <-> Fumarate [cytosol]

93. t_Oxidized glutathione
   Oxidized glutathione [boundary] <-> Oxidized glutathione [cytosol]

94. t_Adenine
   Adenine [boundary] <-> Adenine [cytosol]

95. t_Nicotinamide
   Nicotinamide [boundary] <-> Nicotinamide [cytosol]

96. t_4-Hydroxybenzoate
   4-Hydroxybenzoate [boundary] <-> 4-Hydroxybenzoate [cytosol]

97. t_Co2+
   Co2+ [boundary] <-> Co2+ [cytosol]

98. t_D-Glutamate
   D-Glutamate [boundary] <-> D-Glutamate [cytosol]

99. t_Chorismate
   Chorismate [boundary] <-> Chorismate [cytosol]

100. t_Folate
   Folate [boundary] <-> Folate [cytosol]

101. t_Siroheme
   Siroheme [boundary] <-> Siroheme [cytosol]

102. t_Menaquinone 7
   Menaquinone 7 [boundary] <-> Menaquinone 7 [cytosol]

103. NADH dehydrogenase (menaquinone-7 & 4 protons), EC 1.6.5.3
   NADH [cytosol] + 5 H+ [cytosol] + Menaquinone 7 [cytosol] -> NAD [cytosol] + mql7 [cytosol] + 4 H+ [extracellularC]

104. NADH dehydrogenase (Menaquinone 7 & 2 protons)
   NADH [cytosol] + 3 H+ [cytosol] + Menaquinone 7 [cytosol] -> NAD [cytosol] + mql7 [cytosol] + 2 H+ [extracellularC]

105. t_2-Demethylmenaquinone 8
   2-Demethylmenaquinone 8 [boundary] <-> 2-Demethylmenaquinone 8 [cytosol]

106. NADH dehydrogenase (demethylmenaquinone-8 & 3 protons) (periplasm), EC 1.6.5.3
   NADH [cytosol] + 2-Demethylmenaquinone 8 [cytosol] + H+ [extracellularC] -> NAD [cytosol] + 2-Demethylmenaquinol 8 [cytosol]

107. NADH dehydrogenase (demethylmenaquinone-8 & 2.8 protons), EC 1.6.5.3
   NADH [cytosol] + 3.8 H+ [cytosol] + 2-Demethylmenaquinone 8 [cytosol] -> NAD [cytosol] + 2-Demethylmenaquinol 8 [cytosol] + 2.8 H+ [extracellularC]

108. t_Menaquinone 8
   Menaquinone 8 [boundary] <-> Menaquinone 8 [cytosol]

109. NADH dehydrogenase (menaquinone-8 & 3 protons) (periplasm), EC 1.6.5.3
   NADH [cytosol] + 4 H+ [cytosol] + Menaquinone 8 [cytosol] -> NAD [cytosol] + Menaquinol 8 [cytosol] + 3 H+ [extracellularC]

110. NADH dehydrogenase (menaquinone-8 & 2 protons), EC 1.6.5.3
   NADH [cytosol] + 3 H+ [cytosol] + Menaquinone 8 [cytosol] -> NAD [cytosol] + Menaquinol 8 [cytosol] + 2 H+ [extracellularC]

111. t_Ubiquinone-8
   Ubiquinone-8 [boundary] <-> Ubiquinone-8 [cytosol]

112. t_2-Oxobutyrate
   2-Oxobutyrate [boundary] <-> 2-Oxobutyrate [cytosol]

113. t_Neu5Ac
   Neu5Ac [boundary] <-> Neu5Ac [cytosol]

114. t_Glycerol-3-phosphate
   Glycerol-3-phosphate [boundary] <-> Glycerol-3-phosphate [cytosol]

115. t_H+
   H+ [boundary] <-> H+ [cytosol]

116. t_indol
   indol [boundary] <-> indol [cytosol]

117. t_PAN
   PAN [boundary] <-> PAN [cytosol]

118. t_Pyridoxal phosphate
   Pyridoxal phosphate [boundary] <-> Pyridoxal phosphate [cytosol]

119. t_Zn2+
   Zn2+ [boundary] <-> Zn2+ [cytosol]

120. t_meso-2,6-Diaminopimelate
   meso-2,6-Diaminopimelate [boundary] <-> meso-2,6-Diaminopimelate [cytosol]

121. t_L-Serine
   L-Serine [boundary] <-> L-Serine [cytosol]

122. t_D-Fructose
   D-Fructose [boundary] <-> D-Fructose [cytosol]

123. t_D-Mannose
   D-Mannose [boundary] <-> D-Mannose [cytosol]

124. t_D-Mannitol
   D-Mannitol [boundary] <-> D-Mannitol [cytosol]

125. t_L-Fucose
   L-Fucose [boundary] <-> L-Fucose [cytosol]

126. t_Starch
   Starch [boundary] <-> Starch [cytosol]

127. t_Amylose
   Amylose [boundary] <-> Amylose [cytosol]

128. t_Isovaleric_acid
   Isovaleric acid [boundary] <-> Isovaleric acid [cytosol]

129. t_Nitrous_oxide
   Nitrous oxide [boundary] <-> Nitrous oxide [cytosol]

130. t_H2O2
   H2O2 [boundary] <-> H2O2 [cytosol]

131. t_Nitric_oxide
   NO [boundary] <-> NO [cytosol]

132. NADH dehydrogenase (ubiquinone-8 & 3 protons) (periplasm), EC 1.6.5.3
   NADH [cytosol] + 4 H+ [cytosol] + Ubiquinone-8 [cytosol] -> NAD [cytosol] + Ubiquinol-8 [cytosol] + 3 H+ [extracellularC]

133. NADH:ubiquinone oxidoreductase, EC 1.6.5.3, 1.6.99.3
   QH2 [cytosol] -> Q [cytosol] + 2 H+ [extracellularC]

134. NADH dehydrogenase (ubiquinone-8 & 4 protons), EC 1.6.5.3
   NADH [cytosol] + 5 H+ [cytosol] + Ubiquinone-8 [cytosol] -> NAD [cytosol] + Ubiquinol-8 [cytosol] + 4 H+ [extracellularC]

135. NADH dehydrogenase (methylmenaquinone-7 & 4 protons), EC 1.6.5.3
   NADH [cytosol] + 5 H+ [cytosol] + methylmenaquinone 7 [cytosol] -> NAD [cytosol] + methymenaquinol 7 [cytosol] + 4 H+ [extracellularC]

136. NADH dehydrogenase (ubiquinone-8 & 3.5 protons), EC 1.6.5.3
   NADH [cytosol] + 4.5 H+ [cytosol] + Ubiquinone-8 [cytosol] -> NAD [cytosol] + Ubiquinol-8 [cytosol] + 3.5 H+ [extracellularC]

137. t_Sulfite
   Sulfite [boundary] <-> Sulfite [cytosol]

Subsystem: Transport